Lactobacillus reuteri strain 609l (Tjmoutinho/Lactobacillus): Pentose and glucuronate interconversions
Organism: Limosilactobacillus reuteri
10 reactions and 14 genes.
The model file names no subsystems; reactions are grouped by the subsystem or pathway that their identifiers have in BiGG, VMH, KEGG or MetaCyc, so a group may be only a fragment of its pathway.

reaction | equation | compartment | EC | gene rule | PMID
ATP:D-ribulose 5-phosphotransferase | ATP + D-Ribulose ⇌ ADP + H+ + D-Ribulose5-phosphate | cytosol | 2.7.1.16, 2.7.1.47 | 1598_._317_._peg_._1612 or 1598_._317_._peg_._590 | -
D-xylose aldose-ketose-isomerase | Xylose ⇌ D-Lyxulose | cytosol | 5.3.1.5 | 1598_._317_._peg_._725 or 1598_._317_._peg_._735 | -
ATP:D-xylulose 5-phosphotransferase | ATP + D-Lyxulose ⇌ ADP + H+ + D-Xylulose5-phosphate | cytosol | 2.7.1.17 | 1598_._317_._peg_._724 | -
L-ribulose-5-phosphate 4-epimerase | L-ribulose-5-phosphate ⇌ D-Xylulose5-phosphate | cytosol | 5.1.3.4 | 1598_._317_._peg_._1611 | -
UTP:alpha-D-glucose-1-phosphate uridylyltransferase | UTP + Glucose-1-phosphate ⇌ PPi + UDP-glucose | cytosol | 2.7.7.9 | 1598_._317_._peg_._790 | -
L-Arabitol:NADP+ 1-oxidoreductase | NADP + L-Lyxitol ⇌ NADPH + H+ + L-Arabinose | cytosol | 1.1.1.21 | 1598_._317_._peg_._1147 or 1598_._317_._peg_._1261 or 1598_._317_._peg_._1608 or 1598_._317_._peg_._1877 | -
L-Arabinose aldose-ketose-isomerase | L-Arabinose ⇌ L-Ribulose | cytosol | 5.3.1.4 | 1598_._317_._peg_._1610 | -
ATP:L-ribulose 5-phosphotransferase | ATP + L-Ribulose ⇌ ADP + H+ + L-ribulose-5-phosphate | cytosol | 2.7.1.16 | 1598_._317_._peg_._1612 | -
L-ribulose-5-phosphate 3-epimerase | L-ribulose-5-phosphate ⇌ L-Xylulose 5-phosphate | cytosol | 5.-.-.-, 5.1.3.1, 5.1.3.22 | 1598_._317_._peg_._209 | -
L-xylulose 1-phosphate glycolaldehyde-lyase (glycerone-phosphate-forming) | L-Xylulose 1-phosphate ⇌ Glycerone-phosphate + Glycolaldehyde | cytosol | 4.1.2.19 | 1598_._317_._peg_._1916 | -

Genes: 1598_._317_._peg_._724, 1598_._317_._peg_._1611, 1598_._317_._peg_._1612, 1598_._317_._peg_._590, 1598_._317_._peg_._1610, 1598_._317_._peg_._725, 1598_._317_._peg_._735, 1598_._317_._peg_._790, 1598_._317_._peg_._209, 1598_._317_._peg_._1147, 1598_._317_._peg_._1261, 1598_._317_._peg_._1608, 1598_._317_._peg_._1877, 1598_._317_._peg_._1916